Glyoxylate and dicarboxylate metabolism in Blautia torques ERR2230088
Subsystem of AGORA2 Blautia torques ERR2230088, a genome-scale metabolic model of Blautia torques ERR2230088, version 2.01. It holds 4 reactions and 6 genes.

1. Phosphoglycolate Phosphatase, EC 3.1.3.18
   2-phosphonatoglycolate(3-) + H2O -> glycolate + phosphate  (cytosol)
   Genes: ERR2230088.contigs.RAST.CDS.1335 or ERR2230088.contigs.RAST.CDS.1802 or ERR2230088.contigs.RAST.CDS.2293
   MetaNetX MNXR4193

2. L(+)-tartrate dehydratase, EC 4.2.1.32
   L-tartrate -> H2O + Oxaloacetate  (cytosol)
   Genes: ERR2230088.contigs.RAST.CDS.732 or ERR2230088.contigs.RAST.CDS.731
   MetaNetX MNXR8544

3. tartronate semialdehyde reductase irreversible
   2-Hydroxy-3-oxopropanoate + H+ + NADH -> D-glycerate + NAD+  (cytosol)
   Genes: ERR2230088.contigs.RAST.CDS.2472

4. tartronate semialdehyde reductase, NADP, EC 1.1.1.60
   2-Hydroxy-3-oxopropanoate + H+ + NADPH <-> D-glycerate + NADP+  (cytosol)
   Genes: ERR2230088.contigs.RAST.CDS.2472
   MetaNetX MNXR6034

Genes: ERR2230088.contigs.RAST.CDS.1335, ERR2230088.contigs.RAST.CDS.1802, ERR2230088.contigs.RAST.CDS.2293, ERR2230088.contigs.RAST.CDS.732, ERR2230088.contigs.RAST.CDS.731, ERR2230088.contigs.RAST.CDS.2472